One subsystem of AGORA2 Streptococcus pneumoniae SP195, a genome-scale metabolic model of Streptococcus pneumoniae SP195, version 2.01: 18 reactions and 20 genes.

- 5 Methyltetrahydropteroyltri L glutamate + S-Adenosyl-L-homocysteine + H+ <-> S-Adenosyl-L-methionine + Tetrahydropteroyltri L glutamate in the cytosol. Methyltransferase (EC 2.1.1.-), encoded by SP195_RS05420.
- S-Adenosyl-L-homocysteine + H2O <-> Adenine + S-Ribosyl-L-homocysteine in the cytosol. S-adenosylhomocysteine nucleosidase reversible (EC 3.2.2.9), encoded by SP195_RS13880 and SP195_RS13880.
- S-Ribosyl-L-homocysteine -> 4,5-dihydroxy-2,3-pentanedione + L-homocysteine in the cytosol. S-ribosylhomocysteine cleavage enzyme (EC 4.4.1.21), encoded by SP195_RS13235.
- L-homocysteine + L-serine -> L-cystathionine + H2O in the cytosol. Cystathionine Beta-Synthase (EC 4.2.1.22), encoded by 453363.4.1227_5.peg.
- L-cystathionine + H2O -> L-homocysteine + Ammonium + Pyruvate in the cytosol. cystathionine b-lyase (EC 4.4.1.8), encoded by 453363.4.304_18.peg or 453363.4.762_18.peg.
- 5 Methyltetrahydropteroyltri L glutamate + L-homocysteine -> L-methionine + Tetrahydropteroyltri L glutamate in the cytosol. 5 methyltetrahydropteroyltriglutamate homocysteine S methyltransferase (EC 2.1.1.14), encoded by 453363.4.219_18.peg.
- ATP + H2O + L-methionine -> S-Adenosyl-L-methionine + phosphate + Diphosphate in the cytosol. Methionine Adenosyltransferase (EC 2.5.1.6), encoded by SP195_RS06090.
- L-Methionine Sulfoxide + Reduced thioredoxin <-> H2O + L-methionine + Oxidized thioredoxin in the cytosol. L-methionine-S-oxide reductase, reversible (EC 1.8.4.13, 1.8.4.14), encoded by SP195_RS05695 or SP195_RS10770.
- O-Acetyl-L-serine + Reduced thioredoxin + thiosulfate(2-) <-> Acetate + L-cysteine + H+ + Sulfite + Oxidized thioredoxin in the cytosol. cysteine synthase (Thiosulfate) (EC 2.5.1.47), encoded by SP195_RS09775.
- L-cysteine + H2O -> Hydrogen sulfide + Ammonium + Pyruvate in the cytosol. Cysteine Desulfhydrase (EC 4.4.1.1), encoded by SP195_RS05760.
- O-Acetyl-L-homoserine + Hydrogen sulfide -> Acetate + H+ + L-homocysteine in the cytosol. O-acetylhomoserine (thiol)-lyase (EC 2.5.1.49), encoded by 453363.4.991.peg.
- O-Acetyl-L-serine + Hydrogen sulfide -> Acetate + L-cysteine + H+ in the cytosol. cysteine synthase (EC 2.5.1.47), encoded by 453363.4.1227_5.peg.
- O-Acetyl-L-homoserine + L-cysteine -> Acetate + L-cystathionine + H+ in the cytosol. O-Acetyl-L-homoserine succinate-lyase (adding cysteine) (EC 2.5.1.48), encoded by 453363.4.761.peg.
- L-cysteine + O-Succinyl-L-homoserine <-> L-cystathionine + H+ + Succinate in the cytosol. O-succinylhomoserine lyase reversible (EC 4.2.99.9), encoded by SP195_RS07780.
- H2O + O-Succinyl-L-homoserine <-> 2-Oxobutanoate + H+ + Ammonium + Succinate in the cytosol. O-succinylhomoserine lyase (elimination), reversible (EC 4.2.99.9), encoded by SP195_RS07780.
- L-homoserine + Succinyl-CoA -> CoA + O-Succinyl-L-homoserine in the cytosol. homoserine O-succinyltransferase (EC 2.3.1.46), encoded by 453363.4.657.peg.
- Acetyl-CoA + L-serine -> O-Acetyl-L-serine + CoA in the cytosol. Serine acetyltransferase (EC 2.3.1.30), encoded by 453363.4.1105_3.peg or 453363.4.222_1.peg.
- L-serine -> Ammonium + Pyruvate in the cytosol. L-Serine Ammonia-Lyase Ec:4.3.1.17, encoded by SP195_RS10370 and SP195_RS10375.

Subsystem: Methionine and cysteine metabolism